One subsystem of Path2Models BMID000000140627, a genome-scale metabolic model of Buchnera aphidicola str. Ua (Uroleucon ambrosiae): 3 reactions and 6 genes.
The model assigns no subsystems; reactions are grouped by the KEGG pathway of their KEGG reaction, so a group may be only a fragment of its pathway. Arrows are two-way because the pipeline did not curate directions.

- H(+) + ADP + phosphate + UDP-N-acetylmuramoyl-L-alanyl-D-glutamate(4-) ⇌ UDP-N-acetylmuramoyl-L-alaninate(3-) + ATP + D-glutamate in the intracellular. UDP-N-acetylmuramoyl-L-alanine:D-glutamate ligase(ADP-forming) (EC 6.3.2.9), encoded by BUAMB_201 or MetaCyc_BU218_MONOMER.
- L-glutamate ⇌ D-glutamate in the intracellular. glutamate racemase (EC 5.1.1.3), encoded by BUAMB_528 or MetaCyc_BU554_MONOMER.
- H(+) + UDP-N-acetylmuramoyl-L-alaninate(3-) + ADP + phosphate ⇌ ATP + L-alanine zwitterion + UDP-N-acetyl-alpha-D-muramate in the intracellular. UDP-N-acetylmuramate:L-alanine ligase (ADP-forming) (EC 6.3.2.8), encoded by BUAMB_198 or MetaCyc_BU215_MONOMER.

Subsystem: D-Glutamine and D-glutamate metabolism